One subsystem of Model Exported from COBRA Toolbox (segrelab/Prochlorococcus_Model), a genome-scale metabolic model of Prochlorococcus marinus subsp. pastoris str. CCMP1986: 21 reactions.

reaction | equation | compartment | EC | gene rule | PMID
Fake Amino Sugars Transport | Amino sugars pool [cytoplasm] <=> Amino sugars pool [extracellular] | several | - | - | -
Fake Amino Acids Transport | Amino Acid Pool biomass precursor [cytoplasm] <=> amino acid pool e [extracellular] | several | - | - | -
Fake A35bp Transport | Adenosine 3_5-bisphosphate [cytoplasm] <=> Adenosine 3_5-bisphosphate [extracellular] | several | - | - | -
Fake acp Transport | Acyl-carrier protein [cytoplasm] <=> Acyl-carrier protein [extracellular] | several | - | - | -
Fake Apo acp Transport | Apo-(acyl-carrier-protein) [cytoplasm] <=> Apo-(acyl-carrier-protein) [extracellular] | several | - | - | -
Fake Thioredoxin Transport | Thioredoxin [cytoplasm] <=> Thioredoxin [extracellular] | several | - | - | -
Fake Free fatty acids Transport | Free fatty acids [cytoplasm] <=> Free fatty acids [extracellular] | several | - | - | -
Fake 7_Aminomethyl_7_carbaguanine Transport | 7-Aminomethyl-7-carbaguanine [cytoplasm] <=> 7-Aminomethyl-7-carbaguanine [extracellular] | several | - | - | -
Fake Artificial_protein Transport | Artificial Protein biomass precursor [cytoplasm] <=> Artificial Protein biomass precursor [extracellular] | several | - | - | -
Vitamin B12 Transport | Cobamide coenzyme [cytoplasm] <=> Cobamide coenzyme [extracellular] | several | - | - | -
Fake FAD Transport | FAD [cytoplasm] <=> FAD [extracellular] | several | - | - | -
Glycolaldehyde Transport | Glycolaldehyde [cytoplasm] <=> Glycolaldehyde [extracellular] | several | - | - | -
Fake Lipoylprotein Transport | Lipoylprotein [cytoplasm] <=> Lipoylprotein [extracellular] | several | - | - | -
Fake Menaquinone Transport | Menaquinone [cytoplasm] <=> Menaquinone [extracellular] | several | - | - | -
Methanol Transport | Methanol [cytoplasm] <=> Methanol [extracellular] | several | - | - | -
Fake Nicotinate Transport | Nicotinate [cytoplasm] <=> Nicotinate [extracellular] | several | - | - | -
Fake S-Adenosyl-4-methylthio-2-oxobutanoate Release | S-Adenosyl-4-methylthio-2-oxobutanoate [cytoplasm] <=> S-Adenosyl-4-methylthio-2-oxobutanoate [extracellular] | several | - | - | -
FakeS_Methyl_5_thio_D_ribose Release | S-Methyl-5-thio-D-ribose [cytoplasm] <=> S-Methyl-5-thio-D-ribose [extracellular] | several | - | - | -
Fake THF polyglutamate Transport | THF-polyglutamate [cytoplasm] <=> THF-polyglutamate [extracellular] | several | - | - | -
Fake Thiamin diphosphate Transport | Thiamin diphosphate [cytoplasm] <=> Thiamin diphosphate [extracellular] | several | - | - | -
Fake tRNA Transport | tRNA [cytoplasm] <=> tRNA [extracellular] | several | - | - | -

Subsystem: Fake Transport Reaction